beta-Alanine metabolism in Acinetobacter baumannii D1279779
Subsystem of Path2Models BMID000000142394, a genome-scale metabolic model of Acinetobacter baumannii D1279779. It holds 8 reactions and 11 genes.
The model assigns no subsystems; reactions are grouped by the KEGG pathway of their KEGG reaction, so a group may be only a fragment of its pathway. Arrows are two-way because the pipeline did not curate directions.

1. 3-Hydroxypropionyl-CoA hydro-lyase, EC 4.2.1.116, 4.2.1.17
   H2O + acryloyl-CoA(4-) <=> 3-hydroxypropanoyl-CoA(4-)  (intracellular)
   Genes: ABD1_01070 or ABD1_02830 or ABD1_13500 or ABD1_27980

2. (R)-Pantoate:beta-alanine ligase (AMP-forming), EC 6.3.2.1
   H(+) + diphosphate(3-) + AMP + (R)-pantothenate <=> beta-alanine zwitterion + ATP + (R)-pantoate  (intracellular)
   Genes: ABD1_05920

3. L-Alanine:3-oxopropanoate aminotransferase, EC 2.6.1.18
   3-oxopropanoate + L-alanine zwitterion <=> beta-alanine zwitterion + pyruvate  (intracellular)
   Genes: ABD1_22340 or ABD1_31760

4. beta-alanine:2-oxoglutarate aminotransferase, EC 2.6.1.19, 2.6.1.55
   3-oxopropanoate + L-glutamate <=> beta-alanine zwitterion + 2-oxoglutarate  (intracellular)
   Genes: ABD1_31760 or ABD1_22340

5. L-aspartate 1-carboxy-lyase (beta-alanine-forming), EC 4.1.1.11, 4.1.1.15
   H(+) + L-aspartate(1-) <=> CO(2) + beta-alanine zwitterion  (intracellular)
   Genes: ABD1_07820

6. 3-Oxopropanoate:NAD+ oxidoreductase (decarboxylating, CoA-acetylating), EC 1.2.1.-, 1.2.1.18, 1.2.1.27
   CoA + 3-oxopropanoate + NAD(+) <=> NADH(2-) + CO(2) + acetyl-CoA(4-)  (intracellular)
   Genes: ABD1_01030 or ABD1_22330

7. 3-Oxopropanoate:NADP+ oxidoreductase (decarboxylating, CoA-acetylating), EC 1.2.1.-, 1.2.1.18
   CO(2) + acetyl-CoA(4-) + NADPH <=> CoA + 3-oxopropanoate + NADP(+)  (intracellular)
   Genes: ABD1_01030 or ABD1_22330

8. primary-amine oxidase, EC 1.4.3.21, 1.4.3.22, 1.4.3.6
   H2O + propane-1,3-diamine + dioxygen <=> NH4(+) + hydrogen peroxide + 3-ammoniopropanal  (intracellular)
   Genes: ABD1_18770

Genes: ABD1_01070, ABD1_02830, ABD1_13500, ABD1_27980, ABD1_01030, ABD1_22330, ABD1_22340, ABD1_31760, ABD1_05920, ABD1_07820, ABD1_18770